# Carbapenem biosynthesis - Mycobacterium avium subsp. paratuberculosis K-10
KEGG pathway mpa00332
Organism: Mycobacterium avium subsp. paratuberculosis K-10 (Prokaryotes > Bacteria > Actinomycetota > Mycobacterium)
Derived from the reference map by orthology, which does not show that the pathway is active here.
Class: Metabolism > Biosynthesis of other secondary metabolites

## Reactions
L-Glutamate => L-Glutamyl 5-phosphate. ATP + L-Glutamate <=> ADP + L-Glutamyl 5-phosphate (R00239, EC 2.7.2.11). Catalysed by glutamate 5-kinase: proB (MAP_2263c).
L-Glutamyl 5-phosphate => L-Glutamate 5-semialdehyde. L-Glutamate 5-semialdehyde + Orthophosphate + NADP+ <=> L-Glutamyl 5-phosphate + NADPH + H+ (R03313, EC 1.2.1.41). Catalysed by glutamate-5-semialdehyde dehydrogenase: proA (MAP_2247c).
